Cardiolipin Biosynthesis CL(16:0/16:0/16:0/16:1(9Z)) (SMP0026955, PW027832)

Organism: Homo sapiens
Category: Metabolite Pathway / Metabolic

Description:
Cardiolipin (CL) is an important component of the inner mitochondrial membrane where it constitutes about 20% of the total lipid composition. It is essential for the optimal function of numerous enzymes that are involved in mitochondrial energy metabolism. (Wikipedia) Cardiolipin biosynthesis occurs mainly in the mitochondria, but there also exists an alternative synthesis route for CDP-diacylglycerol that takes place in the endoplasmic reticulum. This second route may supplement this pathway. All membrane-localized enzymes are coloured dark green in the image. First, dihydroxyacetone phosphate (or glycerone phosphate) from glycolysis is used by the cytosolic enzyme glycerol-3-phosphate dehydrogenase [NAD(+)] to synthesize sn-glycerol 3-phosphate. Second, the mitochondrial outer membrane enzyme glycerol-3-phosphate acyltransferase esterifies an acyl-group to the sn-1 position of sn-glycerol 3-phosphate to form 1-acyl-sn-glycerol 3-phosphate (lysophosphatidic acid or LPA). Third, the enzyme 1-acyl-sn-glycerol-3-phosphate acyltransferase converts LPA into phosphatidic acid (PA or 1,2-diacyl-sn-glycerol 3-phosphate) by esterifying an acyl-group to the sn-2 position of the glycerol backbone. PA is then transferred to the inner mitochondrial membrane to continue cardiolipin synthesis. Fourth, magnesium-dependent phosphatidate cytidylyltransferase catalyzes the conversion of PA into CDP-diacylglycerol. Fifth, CDP-diacylglycerol--glycerol-3-phosphate 3-phosphatidyltransferase synthesizes phosphatidylglycerophosphate (PGP). Sixth, phosphatidylglycerophosphatase and protein-tyrosine phosphatase dephosphorylates PGP to form phosphatidylglycerol (PG). Last, cardiolipin synthase catalyzes the synthesis of cardiolipin by transferring a phosphatidyl group from a second CDP-diacylglycerol to PG. It requires a divalent metal cation cofactor.

Reactions:
1. NADH + Dihydroxyacetone phosphate + Hydrogen Ion => NAD + Glycerol 3-phosphate; enzyme: Glycerol-3-phosphate dehydrogenase [NAD(+)], cytoplasmic (GPD1)
2. Palmityl-CoA + Glycerol 3-phosphate => Coenzyme A + LPA(16:0/0:0); enzyme: Glycerol-3-phosphate acyltransferase 1, mitochondrial (GPAM)
3. Palmityl-CoA + LPA(16:0/0:0) => Coenzyme A + PA(16:0/16:0); enzyme: 1-acyl-sn-glycerol-3-phosphate acyltransferase epsilon (AGPAT5)
4. Cytidine triphosphate + PA(16:0/16:0) => Pyrophosphate + CDP-DG(16:0/16:0); enzyme: Phosphatidate cytidylyltransferase 2 (CDS2); EC 2.7.7.41
5. Glycerol 3-phosphate + CDP-DG(16:0/16:0) => Cytidine monophosphate + PGP(16:0/16:0); enzyme: CDP-diacylglycerol--glycerol-3-phosphate 3-phosphatidyltransferase, mitochondrial (PGS1); EC 2.7.8.5
6. Water + PGP(16:0/16:0) => PG(16:0/16:0) + Phosphate; enzyme: Phosphatidylglycerophosphatase and protein-tyrosine phosphatase 1 (PTPMT1)
7. PG(16:0/16:0) + CDP-DG(16:0/16:1(9Z)) => Cytidine monophosphate + CL(16:0/16:0/16:0/16:1(9Z)); enzyme: Cardiolipin synthase (CRLS1)

Linked pathways:
Glycolysis via Dihydroxyacetone phosphate

Proteins:
Phosphatidate cytidylyltransferase 2 (CDS2, O95674); Cardiolipin synthase (CRLS1, Q9UJA2); CDP-diacylglycerol--glycerol-3-phosphate 3-phosphatidyltransferase, mitochondrial (PGS1, Q32NB8); Glycerol-3-phosphate acyltransferase 1, mitochondrial (GPAM, Q9HCL2); Glycerol-3-phosphate dehydrogenase [NAD(+)], cytoplasmic (GPD1, P21695); Phosphatidylglycerophosphatase and protein-tyrosine phosphatase 1 (PTPMT1, Q8WUK0); 1-acyl-sn-glycerol-3-phosphate acyltransferase epsilon (AGPAT5, Q9NUQ2)

Metabolites:
CDP-DG(16:0/16:0); CDP-DG(16:0/16:1(9Z)); CL(16:0/16:0/16:0/16:1(9Z)); Coenzyme A; Cytidine monophosphate; Cytidine triphosphate; Dihydroxyacetone phosphate; Glycerol 3-phosphate; Hydrogen Ion; LPA(16:0/0:0); NAD; NADH; PA(16:0/16:0); PG(16:0/16:0); PGP(16:0/16:0); Palmityl-CoA; Phosphate; Pyrophosphate; Water

References:
PMID 16678169, PMID 21173190, PMID 22409430, PMID 18238778, PMID 16460752, PMID 24549054, PMID 7772607, PMID 14702039, PMID 17974005